One subsystem of 174.80 (emmamglass/PATHGENN), a genome-scale metabolic model of Leptospira borgpetersenii: 26 reactions and 39 genes.
The model file names no subsystems; reactions are grouped by the subsystem or pathway that their identifiers have in BiGG, VMH, KEGG or MetaCyc, so a group may be only a fragment of its pathway.
Gene identifiers with a prefix, such as lbj:LBJ_2037, appear to be sequence matches in KEGG and can belong to other species.

1. Enzyme N6-(Dihydrolipoyl)Lysine:Nad+ Oxidoreductase; Dihydrolipoyl Dehydrogenase, EC 1.8.1.4
   Dihydrolipoamide-E + NAD <-> Enzyme N6-(lipoyl)lysine + NADH + H+  (cytosol)
   Genes: lbj:LBJ_2037 or lbl:LBL_2121 or lbl:LBL_1389

2. 2-Phospho-D-glycerate 2,3-phosphomutase, EC 5.4.2.1, 5.4.2.11, 5.4.2.12
   3-Phosphoglycerate <-> 2-Phospho-D-glycerate  (cytosol)
   Genes: aft:BBF96_06095 or lie:LIF_B121 or lbj:LBJ_2872

3. 14-3-2-protein, EC 4.2.1.11
   2-Phospho-D-glycerate <-> H2O + Phosphoenolpyruvate  (cytosol)
   Genes: lbj:LBJ_1561

4. ATP:pyruvate 2-O-phosphotransferase, EC 2.7.1.40
   ADP + Phosphoenolpyruvate + H+ <-> ATP + Pyruvate  (cytosol)
   Genes: lbj:LBJ_2288 or lbj:LBJ_4253

5. pyruvate dehydrogenase E1 component alpha subunit, EC 1.2.4.1, 2.2.1.6, 4.1.1.1
   Pyruvate + TPP + H+ -> 2-Hydroxyethyl-ThPP + CO2  (cytosol)
   Genes: lbj:LBJ_1967 or lbj:LBJ_1077 or rub:GBA63_11955 or lbl:LBL_1318 or lbj:LBJ_1076

6. 2-(alpha-Hydroxyethyl)thiamine diphosphate:lipoamide, EC 1.2.4.1
   Lipoamide + 2-Hydroxyethyl-ThPP <-> TPP + S-Acetyldihydrolipoamide  (cytosol)
   Genes: lbj:LBJ_1967 or lbl:LBL_1318

7. DIHYDLIPACETRANS-RXN, EC 2.3.1.12
   Acetyl-CoA + Dihydrolipoamide <-> CoA + S-Acetyldihydrolipoamide  (cytosol)
   Genes: lbl:LBL_1316

8. ATP:oxaloacetate carboxy-lyase (transphosphorylating), EC 4.1.1.49
   ATP + Oxaloacetate <-> ADP + CO2 + Phosphoenolpyruvate  (cytosol)
   Genes: lbj:LBJ_2789

9. Gtp:Oxaloacetate Carboxy-Lyase (Adding Gtp;Phosphoenolpyruvate-Forming), EC 4.1.1.32
   Oxaloacetate + GTP <-> CO2 + GDP + Phosphoenolpyruvate  (cytosol)
   Genes: tbz:BK011_03200

10. ALCOHOL-DEHYDROG-RXN, EC 1.1.1.1, 1.1.1.71
   Ethanol + NAD <-> NADH + H+ + Acetaldehyde  (cytosol)
   Genes: awo:Awo_c17360 or tpe:Tpen_1516 or bxe:Bxe_C1266 or caby:Cabys_569 or lbj:LBJ_2359 or lil:LA_0325

11. Aldehyde Dehydrogenase, Putative (Aldh), EC 1.2.1.3, 1.2.1.5
   H2O + NAD + Acetaldehyde <-> NADH + Acetate + 2 H+  (cytosol)
   Genes: sld:T261_0279 or lbj:LBJ_0465

12. Acetyl-Coa Synthetase, EC 6.2.1.1
   ATP + CoA + Acetate -> PPi + AMP + Acetyl-CoA + H+  (cytosol)
   Genes: lbj:LBJ_2938

13. Phosphoglucomutase, EC 5.4.2.2, 5.4.2.5
   Glucose-1-phosphate <-> D-glucose-6-phosphate  (cytosol)
   Genes: lbl:LBL_1423 or stur:STURON_00823

14. Glucose-6-Phosphate Isomerase, EC 5.1.3.15, 5.3.1.9
   D-glucose-6-phosphate <-> beta-D-Glucose 6-phosphate  (cytosol)
   Genes: lbj:LBJ_0600 or bcw:Q7M_741

15. Glucose-6-Phosphate Isomerase, EC 5.3.1.9
   beta-D-Glucose 6-phosphate <-> D-fructose-6-phosphate  (cytosol)
   Genes: lbj:LBJ_0600 or bcw:Q7M_741

16. Glucokinase, EC 2.7.1.1, 2.7.1.2
   ATP + beta-D-Glucose <-> ADP + H+ + beta-D-Glucose 6-phosphate  (cytosol)
   Genes: lbj:LBJ_2173

17. 3-PGK, EC 2.7.2.3
   ATP + 3-Phosphoglycerate <-> 1,3-Bisphospho-D-glycerate + ADP  (cytosol)
   Genes: dsd:GD606_04755 or lbj:LBJ_1219

18. 3-phosphoglyceraldehyde dehydrogenase, EC 1.2.1.12, 1.2.1.59
   NAD + Phosphate + Glyceraldehyde3-phosphate <-> NADH + H+ + 1,3-Bisphospho-D-glycerate  (cytosol)
   Genes: lmay:DPV73_15510

19. Aldose 1-epimerase, EC 5.1.3.3
   D-Glucose <-> beta-D-Glucose  (cytosol)
   Genes: lst:LSS_09429

20. Itp:Oxaloacetate Carboxy-Lyase (Adding Itp; Phosphoenolpyruvate-Forming), EC 4.1.1.32
   Oxaloacetate + ITP -> CO2 + Phosphoenolpyruvate + IDP  (cytosol)
   Genes: tbz:BK011_03200

21. ATP:alpha-D-glucose 6-phosphotransferase, EC 2.7.1.1, 2.7.1.2
   ATP + ALPHA-D-GLUCOSE <-> ADP + H+ + 6-O-phosphonato-alpha-D-glucopyranose  (cytosol)
   Genes: lbj:LBJ_2173

22. RXN-6182, EC 5.3.1.9
   6-O-phosphonato-alpha-D-glucopyranose <-> 6-O-phosphonato-beta-D-fructofuranose  (cytosol)
   Genes: lbj:LBJ_0600 or bcw:Q7M_741

23. 6-phosphofructokinase, EC 2.7.1.11
   6-O-phosphonato-beta-D-fructofuranose + ATP <-> 1,6-di-O-phosphonato-beta-D-fructofuranose + ADP + H+  (cytosol)
   Genes: lbl:LBL_4110

24. 1,6-Diphosphofructose aldolase, EC 4.1.2.13
   1,6-di-O-phosphonato-beta-D-fructofuranose <-> Glycerone-phosphate + Glyceraldehyde3-phosphate  (cytosol)
   Genes: lbj:LBJ_1098

25. Triosephosphate Isomerase, EC 5.3.1.1
   Glyceraldehyde3-phosphate <-> Glycerone-phosphate  (cytosol)
   Genes: lmay:DPV73_15520

26. D-fructose 1,6-diphosphatase, EC 3.1.3.11
   H2O + 1,6-di-O-phosphonato-beta-D-fructofuranose <-> Phosphate + 6-O-phosphonato-beta-D-fructofuranose  (cytosol)
   Genes: lbj:LBJ_1370

Genes: lbl:LBL_4110, lbj:LBJ_2037, lbl:LBL_2121, lbl:LBL_1389, lmay:DPV73_15520, lbj:LBJ_2288, lbj:LBJ_4253, aft:BBF96_06095, lie:LIF_B121, lbj:LBJ_2872, lbj:LBJ_1967, lbj:LBJ_1077, rub:GBA63_11955, lbl:LBL_1318, lbj:LBJ_1076, lbj:LBJ_0600, bcw:Q7M_741, awo:Awo_c17360, tpe:Tpen_1516, bxe:Bxe_C1266, caby:Cabys_569, lbj:LBJ_2359, lil:LA_0325, lbj:LBJ_1098, lbj:LBJ_1561, lbl:LBL_1423, stur:STURON_00823, sld:T261_0279, lbj:LBJ_0465, lbj:LBJ_1370, lbj:LBJ_2789, dsd:GD606_04755, lbj:LBJ_1219, lst:LSS_09429, tbz:BK011_03200, lbl:LBL_1316, lbj:LBJ_2938, lbj:LBJ_2173, lmay:DPV73_15510

Subsystem: Glycolysis / Gluconeogenesis